24_shewanella_putrefaciens_gca_002157365 (hariszaf/metabolic_toy_model): Pentose and glucuronate interconversions
Organism: an organism or community that the file does not name
8 reactions and 7 genes.
The model file names no subsystems; reactions are grouped by the subsystem or pathway that their identifiers have in BiGG, VMH, KEGG or MetaCyc, so a group may be only a fragment of its pathway.

1. ATP:D-ribulose 5-phosphotransferase, EC 2.7.1.16, 2.7.1.47
   ATP + D-Ribulose -> ADP + H+ + D-Ribulose5-phosphate  (cytosol)
   Genes: ENSB:TUz0_qZP49p3zd7

2. UTP:alpha-D-glucose-1-phosphate uridylyltransferase, EC 2.7.7.9
   UTP + Glucose-1-phosphate -> PPi + UDP-glucose  (cytosol)
   Genes: ENSB:hTKJb8JzTTEAx9r

3. UDP-glucose:NAD+ 6-oxidoreductase, EC 1.1.1.22
   H2O + 2 NAD + UDP-glucose <-> 2 NADH + 3 H+ + UDPglucuronate  (cytosol)
   Genes: ENSB:D7PidK7ICVwFo_v

4. 2-Dehydro-3-deoxy-D-gluconate:NAD+ 5-oxidoreductase, EC 1.1.1.125, 1.1.1.127
   NAD + 2-keto-3-deoxygluconate <-> NADH + H+ + 2,5-Diketo-3-deoxy-D-gluconate  (cytosol)
   Genes: ENSB:Wz9FZjSI-2Fe5H_

5. L-Arabitol:NADP+ 1-oxidoreductase, EC 1.1.1.21
   NADP + L-Lyxitol <-> NADPH + H+ + L-Arabinose  (cytosol)
   Genes: ENSB:GBEhS3axAmHx0X_

6. L-Arabinose aldose-ketose-isomerase, EC 5.3.1.4
   L-Arabinose <-> L-Ribulose  (cytosol)
   Genes: ENSB:PTuBJHSLbW7QUZH

7. ATP:L-ribulose 5-phosphotransferase, EC 2.7.1.16
   ATP + L-Ribulose -> ADP + H+ + L-ribulose-5-phosphate  (cytosol)
   Genes: ENSB:TUz0_qZP49p3zd7

8. L-ribulose-5-phosphate 4-epimerase, EC 5.1.3.4
   L-ribulose-5-phosphate <-> D-Xylulose5-phosphate  (cytosol)
   Genes: ENSB:a_dqA4RScIrn7AV